Synthesis and degradation of ketone bodies in an organism or community that the file does not name
Subsystem of S89_minglc_871_04-11-2021 (andreas-wagner-uzh/community-assembly-2022), a genome-scale metabolic model of an organism or community that the file does not name. It holds 3 reactions.
The model file names no subsystems; reactions are grouped by the subsystem or pathway that their identifiers have in BiGG, VMH, KEGG or MetaCyc, so a group may be only a fragment of its pathway.

reaction | equation | compartment | EC | gene rule | PMID
R01360: (S)-3-Hydroxy-3-methylglutaryl-CoA acetoacetate-lyase | HMG-CoA -> Acetyl-CoA + acac | cytosol | - | - | -
R00410: Succinyl-CoA:3-oxo-acid CoA-transferase | Succinyl-CoA + acac <-> Succinate + aacoa | cytosol | - | - | -
R01366: Acetoacetate carboxy-lyase | acac -> CO2 + Acetone | cytosol | - | - | -